Miscellaneous in Streptococcus sanguinis SK405
Subsystem of AGORA2 Streptococcus sanguinis SK405, a genome-scale metabolic model of Streptococcus sanguinis SK405, version 2.01. It holds 7 reactions and 12 genes.

1. D-Glyceraldehyde 3-phosphate phosphatase (GLYALDPP)
   L-arginine + Glyceraldehyde 3-phosphate <-> proton + L-N2-(2-Carboxyethyl)arginine + hydrogenphosphate  (cytosol)
   Genes: HMPREF9390_RS05410 or HMPREF9390_RS08720 or DQM63_RS07245 [WP_002900014.1] or murA [WP_002900738.1]

2. Carboxylic Acid Dissociation (H2CO3D), EC 4.2.1.1
   Carbon dioxide + Water <-> proton + Bicarbonate  (cytosol)
   Genes: HMPREF9390_RS02770 or DQM63_RS01065 [WP_002902145.1]

3. alcohol:NAD+ oxidoreductase (OHNADOR)
   2-Hydroxymethylnaphthalene + Nicotinamide adenine dinucleotide <-> 2-Naphthaldehyde + proton + Nicotinamide adenine dinucleotide - reduced  (cytosol)
   Genes: HMPREF9390_RS01480 or HMPREF9390_RS04255 or HMPREF9390_RS06050 or HMPREF9390_RS02150 or DQM63_RS02610 [WP_002901066.1]

4. alcohol:NAD+ oxidoreductase (OHOR)
   1-Hydroxymethylnaphthalene + Nicotinamide adenine dinucleotide <-> 1-Naphthaldehyde + proton + Nicotinamide adenine dinucleotide - reduced  (cytosol)
   Genes: HMPREF9390_RS02150 or DQM63_RS02610 [WP_002901066.1] or HMPREF9390_RS04255 or HMPREF9390_RS01480 or HMPREF9390_RS06050

5. primary_alcohol:NAD+ oxidoreductase (POHNADOR)
   Primary alcohol + Nicotinamide adenine dinucleotide <-> Aldehyde + proton + Nicotinamide adenine dinucleotide - reduced  (cytosol)
   Genes: HMPREF9390_RS06050 or HMPREF9390_RS01480 or HMPREF9390_RS04255 or DQM63_RS02610 [WP_002901066.1] or HMPREF9390_RS02150

6. Peroxidase (Multiple Substrates) (PRDX), EC 1.11.1.21, 1.11.1.6, 1.11.1.7
   Hydrogen peroxide + methanol -> formaldehyde + 2 Water  (cytosol)
   Genes: efeB [WP_002900390.1]

7. Secondary_alcohol:NAD+ oxidoreductase (SOHOR)
   Secondary alcohol + Nicotinamide adenine dinucleotide <-> proton + Ketone + Nicotinamide adenine dinucleotide - reduced  (cytosol)
   Genes: DQM63_RS02610 [WP_002901066.1] or HMPREF9390_RS02150 or HMPREF9390_RS04255 or HMPREF9390_RS01480 or HMPREF9390_RS06050

Genes: HMPREF9390_RS05410, HMPREF9390_RS08720, DQM63_RS07245, murA, HMPREF9390_RS02770, DQM63_RS01065, HMPREF9390_RS01480, HMPREF9390_RS04255, HMPREF9390_RS06050, HMPREF9390_RS02150, DQM63_RS02610, efeB